Glycolysis / Gluconeogenesis in an organism or community that the file does not name
Subsystem of SRR9275250.asm1 (Gibbons-Lab/2021_microbiome_course_data), a genome-scale metabolic model of an organism or community that the file does not name. It holds 27 reactions and 34 genes.
The model file names no subsystems; reactions are grouped by the subsystem or pathway that their identifiers have in BiGG, VMH, KEGG or MetaCyc, so a group may be only a fragment of its pathway.

- H2O + Salicin 6-phosphate <=> 2-(Hydroxymethyl)phenol + D-Glucose 6-phosphate in the cytosol. 6-phospho-beta-glucosidase (EC 3.2.1.86), encoded by k141_17_89. MetaNetX MNXR95104.
- D-Glucose 6-phosphate + H2O => D-Glucose + Phosphate in the cytosol. Glucose-6-phosphate phosphatase (EC 3.1.3.58, 3.1.3.9), encoded by k141_20_12 or k141_30_165 or k141_3_76. Rhea 16689, 16690; KEGG R00303; MetaNetX MNXR99912.
- Alpha D-glucose <=> D-Glucose in the cytosol. GalMr_2, no gene assigned.
- ATP + D-Glucose => ADP + D-Glucose 6-phosphate + H+ in the cytosol. Hexokinase (D-glucose:ATP) (EC 2.7.1.1, 2.7.1.2), encoded by k141_20_32 or k141_26_85 or k141_28_67 or k141_30_165 or k141_30_51. Rhea 17825, 17826; KEGG R00299; MetaNetX MNXR100612.
- D-Glucose 6-phosphate <=> D-Fructose 6-phosphate in the cytosol. Glucose-6-phosphate isomerase (EC 5.3.1.9), encoded by k141_26_48. MetaNetX MNXR102535.
- Beta D glucose 6 phosphate <=> D-Fructose 6-phosphate in the cytosol. Glucose 6 phosphate isomerase (EC 5.3.1.9), encoded by k141_26_48. KEGG R03321; MetaNetX MNXR99910.
- Alpha-D-glucose 6 phosphate <=> D-Fructose 6-phosphate in the cytosol. Glucose-6-phosphateisomerase,glycosome, encoded by k141_26_48.
- Ethanol + NADP+ <=> Acetaldehyde + H+ + NADPH in the cytosol. Alcohol dehydrogenase (ethanol, NADP) (EC 1.1.1.1, 1.1.1.184, 1.1.1.2, 1.1.1.21, 1.1.1.71), encoded by k141_10_22 or k141_30_6 or k141_30_7. KEGG R00746; MetaNetX MNXR95726.
- D-Glycerate 2-phosphate <=> H2O + Phosphoenolpyruvate in the cytosol. Enolase (EC 4.2.1.11), encoded by k141_30_197. Rhea 10164, 10165; KEGG R00658; MetaNetX MNXR97932.
- ADP + H+ + Phosphoenolpyruvate => ATP + Pyruvate in the cytosol. Pyruvate kinase (EC 2.7.1.40), encoded by k141_30_231. Rhea 18157, 18158; KEGG R00200; MetaNetX MNXR103371.
- L-Lactate + NAD+ <=> H+ + NADH + Pyruvate in the cytosol. L-lactate dehydrogenase (EC 1.1.1.27), encoded by k141_20_13 or k141_30_28. Rhea 23444, 23445; KEGG R00703; MetaNetX MNXR101040.
- CoA + NAD+ + Pyruvate => Acetyl-CoA + CO2 + NADH in the cytosol. Pyruvate dehydrogenase (EC 1.2.1.51, 1.2.4.1, 1.8.1.4, 2.3.1.12), encoded by k141_28_154 or k141_30_176 or k141_8_22 or (k141_30_176 and k141_8_23) or (k141_8_22 and k141_8_23) or (k141_28_154 and k141_8_22 and k141_8_23) or (k141_30_176 and k141_8_22 and k141_8_23). Rhea 28042, 28043; KEGG R00209; MetaNetX MNXR102425.
- ATP + H2O + Pyruvate => AMP + 2 H+ + Phosphoenolpyruvate + Phosphate in the cytosol. Phosphoenolpyruvate synthase (EC 2.7.9.2), encoded by k141_17_72. Rhea 11364, 11365; KEGG R00199; MetaNetX MNXR103140.
- D-Fructose 1,6-bisphosphate <=> Dihydroxyacetone phosphate + Glyceraldehyde 3-phosphate in the cytosol. Fructose-bisphosphate aldolase (EC 4.1.2.13), encoded by k141_14_27. Rhea 14729, 14730; KEGG R01068; MetaNetX MNXR99459.
- Dihydroxyacetone phosphate <=> Glyceraldehyde 3-phosphate in the cytosol. Triose-phosphate isomerase (EC 5.3.1.1), encoded by k141_20_15 or k141_20_16. Rhea 18585, 18586; KEGG R01015; MetaNetX MNXR104918.
- Glyceraldehyde 3-phosphate + NAD+ + Phosphate <=> 3-Phospho-D-glyceroyl phosphate + H+ + NADH in the cytosol. Glyceraldehyde-3-phosphate dehydrogenase (EC 1.2.1.12, 1.2.1.59), encoded by k141_30_75. Rhea 10300, 10301; KEGG R01061; MetaNetX MNXR100040.
- 3-Phospho-D-glyceroyl phosphate + H+ + NADPH => Glyceraldehyde 3-phosphate + NADP+ + Phosphate in the cytosol. Glyceraldehyde-3-phosphate dehydrogenase (NAD(P)+) (phosphorylating) (EC 1.2.1.13, 1.2.1.59), encoded by k141_30_75. Rhea 10296, 10297; KEGG R01063; MetaNetX MNXR100041.
- 3-Phospho-D-glycerate + ATP <=> 3-Phospho-D-glyceroyl phosphate + ADP in the cytosol. Phosphoglycerate kinase (EC 2.7.2.3), encoded by k141_20_16. Rhea 14801, 14802; KEGG R01512; MetaNetX MNXR102538.
- D-Fructose 1,6-bisphosphate + H2O => D-Fructose 6-phosphate + Phosphate in the cytosol. Fructose-bisphosphatase (EC 3.1.3.11), encoded by k141_17_93 or k141_30_119. Rhea 11064, 11065; MetaNetX MNXR99465.
- D-Glucose 1-phosphate + H2O => D-Glucose + Phosphate in the cytosol. Glucose-1-phosphatase (EC 3.1.3.10), encoded by k141_17_93 or k141_30_114 or k141_3_76. Rhea 19933, 19934; KEGG R00304; MetaNetX MNXR99844.
- D-Glucose 1-phosphate + H2O => D-Glucose + Phosphate in the periplasm. Glucose-1-phosphatase (EC 3.1.3.10), encoded by k141_17_7. Rhea 19933, 19934; KEGG R00304; MetaNetX MNXR99844.
- Dihydrolipolprotein H2S2X + NAD+ => H+ + Lipoylprotein S2X + NADH in the cytosol. Glycine-cleavage complex (EC 1.8.1.4), encoded by k141_28_154 or k141_30_176 or (k141_28_154 and k141_32_7). KEGG R03815; MetaNetX MNXR100069.
- ATP + D-Glucose 1-phosphate + H+ => ADPglucose + Diphosphate in the cytosol. Glucose-1-phosphate adenylyltransferase (EC 2.7.7.27), encoded by k141_19_71. Rhea 12120, 12121; KEGG R00948; MetaNetX MNXR100243.
- ATP + Alpha D-glucose => ADP + Alpha-D-glucose 6 phosphate + H+ in the cytosol. Glucokinase/hexokinase (glc-A), encoded by k141_28_67.
- D-Glycerate 2-phosphate <=> 3-Phospho-D-glycerate in the cytosol. Phosphoglycerate mutase (EC 5.4.2.1, 5.4.2.11, 5.4.2.12), encoded by k141_28_128. Rhea 15901, 15902; KEGG R01518; MetaNetX MNXR102547.
- Glycogen C6H10O5 => Branching glycogen in the cytosol. 1,4-alpha-glucan branching enzyme (glycogen -> bglycogen) (EC 2.4.1.18), encoded by k141_30_220. MetaNetX MNXR100155.
- Branching glycogen => Glycogen C6H10O5 in the cytosol. Glycogen debranching enzyme (bglycogen -> glycogen) (EC 2.4.1.18), encoded by k141_30_237. MetaNetX MNXR100155.

Genes: k141_17_89, k141_10_22, k141_30_6, k141_30_7, k141_30_197, k141_14_27, k141_17_93, k141_30_119, k141_30_114, k141_3_76, k141_17_7, k141_26_48, k141_20_12, k141_30_165, k141_30_75, k141_28_154, k141_30_176, k141_32_7, k141_30_220, k141_30_237, k141_19_71, k141_28_67, k141_20_32, k141_26_85, k141_30_51, k141_20_13, k141_30_28, k141_8_22, k141_8_23, k141_20_16, k141_28_128, k141_17_72, k141_30_231, k141_20_15